S-methyl-5-thio-alpha-D-ribose 1-phosphate degradation III in an organism or community that the file does not name
Subsystem of GCA_013393365.1 (dienerlab/2026_strain_course), a genome-scale metabolic model of an organism or community that the file does not name. It holds 5 reactions and 5 genes.

1. O-acetyl-L-homoserine:methanethiol 3-amino-3-carboxypropyltransferase, EC 2.5.1.49
   MTTL + O-Acetyl-L-homoserine -> H+ + L-Methionine + Acetate  (cytosol)
   Genes: AP022321_1_251 or AP022321_1_254

2. O-acetyl-L-homoserine:hydrogen sulfide S-(3-amino-3-carboxypropyl)transferase, EC 2.5.1.49
   O-Acetyl-L-homoserine + H2S -> Homocysteine + Acetate  (cytosol)
   Genes: AP022321_1_251 or AP022321_1_254

3. 5-Methylthio-5-deoxy-D-ribose-1-phosphate ketol-isomerase, EC 5.3.1.23
   methylthioribose-1-phosphate <-> methylthioribulose-1-phosphate  (cytosol)
   Genes: AP022321_1_874

4. O3-acetyl-L-serine:thiosulfate 2-amino-2-carboxyethyltransferase (reducing, L-cysteine-forming), EC 2.5.1.49
   O-Acetyl-L-serine + H2S2O3 + trdrd -> H+ + Acetate + L-Cysteine + Sulfite + trdox  (cytosol)
   Genes: AP022321_1_135 or AP022321_1_1563 or AP022321_1_251 or AP022321_1_254

5. S-methyl-5-thioribose-1-phosphate isomerase, EC 5.3.1.23
   5-Deoxyribose-1-phosphate <-> 5-deoxy-D-ribulose-1-phosphate-c0  (cytosol)
   Genes: AP022321_1_874